tmpcompute (MatheusAmorim7/archivesforfastcore): Valine, leucine, and isoleucine metabolism
Organism: an organism or community that the file does not name
6 reactions.
The model file names no subsystems; reactions are grouped by the subsystem or pathway that their identifiers have in BiGG, VMH, KEGG or MetaCyc, so a group may be only a fragment of its pathway.

- Isobutyryl-CoA(m) + Ubiquinone(m) => Methacrylyl-CoA(m) + Ubiquinol(m) in the mito. 2-Methylpropanoyl Coenzyme A:Oxygen 2, 3-Oxidoreductase Valine, Leucine And Isoleucine Degradation, no gene assigned.
- Methacrylyl-CoA(m) + H2O(m) => 3-Hydroxyisobutyryl-CoA(m) in the mito. (S)-3-Hydroxyisobutyryl Coenzyme A Hydro-Lyase Valine, Leucine And Isoleucine Degradation, no gene assigned.
- Methylmalonyl-CoA(m) + H2O(m) <=> Methylmalonate(m) + CoA(m) in the mito. (S)-Methylmalonyl-CoA hydrolase Propanoate metabolism EC:3.1.2.17, no gene assigned.
- 2-Methyl-3-oxopropanoate(m) + NAD+(m) + H2O(m) <=> Methylmalonate(m) + NADH(m) in the mito. (S)-Methylmalonate semialdehyde:NAD+ oxidoreductase Valine, leucine and isoleucine degradation EC:1.2.1.3, no gene assigned.
- 2-Methylbutyryl-CoA(m) + Ubiquinone(m) <=> Tiglyl-CoA(m) + Ubiquinol(m) in the mito. (S)-2-Methylbutanoyl Coenzyme A:Acceptor 2, 3-Oxidoreductase Valine, Leucine And Isoleucine Degradation, no gene assigned.
- Isovaleryl-CoA(m) + Ubiquinone(m) <=> 3-Methylcrotonyl-CoA(m) + Ubiquinol(m) in the mito. 3-Methylbutanoyl Coenzyme A: (Acceptor) 2, 3-Oxidoreductase Valine, Leucine And Isoleucine Degradation, no gene assigned.